One subsystem of iCyc792 (Fxe/biomodels), a genome-scale metabolic model of an organism or community that the file does not name: 11 reactions and 10 genes.
The model file names no subsystems; reactions are grouped by the subsystem or pathway that their identifiers have in BiGG, VMH, KEGG or MetaCyc, so a group may be only a fragment of its pathway.

- CO2 + ALCTT ⇌ 2 Pyruvate + H+ in the cytosol. 2-Acetolactate pyruvate-lyase (carboxylating) (EC 2.2.1.6), encoded by PCC7424_0688 and PCC7424_4988 and PCC7424_1457.
- H2O + ACP → H+ + Phosphopantetheine + apo-ACP in the cytosol. [Acyl-carrier-protein] 4'-pantetheine-phosphohydrolase (EC 3.1.4.14), encoded by PCC7424_1921.
- H+ + ATP + Phosphopantetheine ⇌ PPi + Dephospho-CoA in the cytosol. ATP:pantetheine-4'-phosphate adenylyltransferase (EC 2.7.7.3), encoded by PCC7424_1994.
- ATP + Dephospho-CoA → ADP + CoA in the cytosol. ATP:dephospho-CoA 3'-phosphotransferase (EC 2.7.1.24), encoded by PCC7424_3172.
- ATP + PAN → ADP + 4-phosphopantothenate in the cytosol. ATP:pantothenate 4'-phosphotransferase (EC 2.7.1.33), encoded by PCC7424_4170.
- L-Cysteine + CTP + 4-phosphopantothenate → PPi + CMP + (R)-4'-Phosphopantothenoyl-L-cysteine in the cytosol. phosphopantothenate-cysteine ligase (EC 6.3.2.5), encoded by PCC7424_4823.
- H+ + (R)-4'-Phosphopantothenoyl-L-cysteine → CO2 + Phosphopantetheine in the cytosol. N-[(R)-4'-Phosphopantothenoyl]-L-cysteine carboxy-lyase (EC 4.1.1.36), encoded by PCC7424_4823.
- ATP + L-Cysteine + 4-phosphopantothenate → PPi + AMP + (R)-4'-Phosphopantothenoyl-L-cysteine in the cytosol. (R)-4'-Phosphopantothenate:L-cysteine ligase (EC 6.3.2.5), encoded by PCC7424_4823.
- 2,3-Dihydroxy-isovalerate → H2O + 3-Methyl-2-oxobutanoate in the cytosol. 2,3-Dihydroxy-3-methylbutanoate hydro-lyase (EC 4.2.1.9), encoded by PCC7424_2821.
- H2O + 5-10-Methylenetetrahydrofolate + 3-Methyl-2-oxobutanoate → Tetrahydrofolate + 2-Dehydropantoate in the cytosol. 5,10-Methylenetetrahydrofolate:3-methyl-2-oxobutanoate (EC 2.1.2.11), encoded by PCC7424_0966.
- H+ + NADPH + 2-Dehydropantoate → NADP + Pantoate in the cytosol. (R)-Pantoate:NADP+ 2-oxidoreductase (EC 1.1.1.169), no gene assigned.

Subsystem: Pantothenate and CoA biosynthesis